Nucleotide salvage pathway in Enterococcus faecalis B3053
Subsystem of AGORA2 Enterococcus faecalis B3053, a genome-scale metabolic model of Enterococcus faecalis B3053, version 2.01. It holds 4 reactions and 4 genes.

- Adenine + 5-Phospho-alpha-D-ribose 1-diphosphate -> AMP + Diphosphate in the cytosol. Adenine Phosphoribosyltransferase (EC 2.4.2.7, 2.4.2.8), encoded by SAQ_RS14265. Rhea 16612; KEGG R00190; MetaNetX MNXR95482.
- Guanine + 5-Phospho-alpha-D-ribose 1-diphosphate -> GMP + Diphosphate in the cytosol. Guanine Phosphoribosyltransferase (EC 2.4.2.22, 2.4.2.7, 2.4.2.8), encoded by SAQ_RS05295. Rhea 25427; KEGG R01229; MetaNetX MNXR100409.
- Hypoxanthine + 5-Phospho-alpha-D-ribose 1-diphosphate -> IMP + Diphosphate in the cytosol. Hypoxanthine Phosphoribosyltransferase (Hypoxanthine) (EC 2.4.2.8), encoded by SAQ_RS05295. Rhea 17976; KEGG R01132; MetaNetX MNXR100752.
- 5-Phospho-alpha-D-ribose 1-diphosphate + uracil -> Diphosphate + UMP in the cytosol. uracil phosphoribosyltransferase (EC 2.4.2.9), encoded by SAQ_RS14425 and (SAQ_RS17955 or SAQ_RS14425). KEGG R00966; MetaNetX MNXR105142.

Genes: SAQ_RS14265, SAQ_RS05295, SAQ_RS14425, SAQ_RS17955